AGORA2 Streptococcus pneumoniae GA19101: Lysine metabolism
Organism: Streptococcus pneumoniae GA19101
8 reactions and 7 genes.

reaction | equation | compartment | EC | gene rule | PMID
4-hydroxy-tetrahydrodipicolinate synthase | L-Aspartate 4-semialdehyde + Pyruvate <=> 4-hydroxy-tetrahydrodipicolinate + H2O + H+ | cytosol | - | 760798.3.918.peg | -
4-hydroxy-tetrahydrodipicolinate reductase | 4-hydroxy-tetrahydrodipicolinate + H+ + NADH <=> H2O + NAD+ + 2,3,4,5-Tetrahydrodipicolinate | cytosol | - | 760798.3.1488.peg | -
L,L-diaminopimelate aminotransferase (irreversible) | L-glutamate + H2O + H+ + 2,3,4,5-Tetrahydrodipicolinate => LL-2,6-Diaminoheptanedioate + 2-Oxoglutarate | cytosol | - | 760798.3.1994.peg | -
Acetyl-L,L-diaminopimelate aminotransferase | 2-Oxoglutarate + N6-Acetyl-LL-2,6-diaminoheptanedioate <=> N Acetyl L 2 amino 6 oxopimelate + L-glutamate | cytosol | 2.6.1.- | 760798.3.1993.peg | -
2,3,4,5-Tetrahydrodipicolinate conversion to L-2-Amino-6-oxopimelate (spontaneous) | H2O + H+ + 2,3,4,5-Tetrahydrodipicolinate => L-2-Amino-6-oxopimelate | cytosol | - | - | -
N-acetyl-L,L-diaminopimelate deacetylase irreversible | H2O + N6-Acetyl-LL-2,6-diaminoheptanedioate => LL-2,6-Diaminoheptanedioate + Acetate | cytosol | - | CN56_RS13040 | -
diaminopimelate decarboxylase | meso-2,6-Diaminoheptanedioate + H+ => CO2 + L-lysine | cytosol | 4.1.1.20 | CN56_RS12315 | -
lysine decarboxylase | H+ + L-lysine => 1,5-Diaminopentane + CO2 | cytosol | 4.1.1.18 | CN56_RS07250 | -